Others in Escherichia coli LCT EC59
Subsystem of AGORA2 Escherichia coli LCT EC59, a genome-scale metabolic model of Escherichia coli LCT EC59, version 2.01. It holds 6 reactions and 8 genes.

reaction | equation | compartment | EC | gene rule | PMID
Carnityl-CoA dehydratse | L-Carnitinyl-CoA ⇌ crotonobetainyl-CoA + H2O | cytosol | 4.2.1.149 | D836_RS0113820 or WP_000004399.1 | -
2,3-dihydroxybenzoate adenylate synthase | 2,3-Dihydroxybenzoate + ATP + H+ → (2,3-Dihydroxybenzoyl)adenylate + Diphosphate | cytosol | 2.7.7.58 | D836_RS0119700 | -
Protein arginine iminohydrolase | L-Arginyl-Protein + H2O + H+ ⇌ Ammonium + Protein L-citrulline | cytosol | - | D836_RS0116215 | -
NADPH protein-disulfide oxidoreductase | NADP+ + Protein dithiol ⇌ H+ + NADPH + Protein disulfide | cytosol | - | D836_RS0112370 | -
triphosphoribosyl-dephospho-CoA synthase | ATP + Dephospho-CoA + H+ ⇌ Adenine + 2-(5-triphosphoribosyl)-3-dephospho-CoA | cytosol | - | WP_001295473.1 or D836_RS0103395 | -
Peptide-methionine thioredoxin-disulfide S-oxidoreductase | H2O + Peptide-L-methionine + Oxidized thioredoxin ⇌ Peptide-L-methionine (R)-S-oxide + Reduced thioredoxin | cytosol | - | D836_RS0118295 | -

Genes: D836_RS0113820, WP_000004399.1, D836_RS0119700, D836_RS0116215, D836_RS0112370, WP_001295473.1, D836_RS0103395, D836_RS0118295